Folate biosynthesis in Chthonomonas sp. UBA2387
Subsystem of 1946334.0 (lanl/friendlyNets), a genome-scale metabolic model of Chthonomonas sp. UBA2387. It holds 14 reactions and 9 genes.
The model file names no subsystems; reactions are grouped by the subsystem or pathway that their identifiers have in BiGG, VMH, KEGG or MetaCyc, so a group may be only a fragment of its pathway.

- 6-hydroxymethyl dihydropterin + ATP -> AMP + H+ + 2-Amino-4-hydroxy-6-hydroxymethyl-7-8-dihydropteridinediphosphate in the cytosol. ATP:2-amino-4-hydroxy-6-hydroxymethyl-7,8-dihydropteridine 6'-pyrophosphotransferase (EC 2.7.6.3), encoded by MBL8049051.1.
- ABEE + 2-Amino-4-hydroxy-6-hydroxymethyl-7-8-dihydropteridinediphosphate -> PPi + H+ + Dihydropteroate in the cytosol. 2-amino-4-hydroxy-6-hydroxymethyl-7,8-dihydropteridine-diphosphate:4-aminobenzoate 2-amino-4-hydroxydihydropteridine-6-methenyltransferase (EC 2.5.1.15), encoded by MBL8047460.1 or MBL8049051.1.
- ABEE + 6-hydroxymethyl dihydropterin <-> H2O + Dihydropteroate in the cytosol. 2-amino-4-hydroxy-6-hydroxymethyl-7,8-dihydropteridine:4-aminobenzoate 2-amino-4-hydroxydihydropteridine-6-methenyltransferase (EC 2.5.1.15), encoded by MBL8047460.1 or MBL8049051.1.
- ATP + L-Glutamate + Dihydropteroate -> Dihydrofolate + ADP + Phosphate + H+ in the cytosol. 7,8-dihydropteroate:L-glutamate ligase (ADP-forming) (EC 6.3.2.12, 6.3.2.17), encoded by MBL8047894.1 and MBL8047894.1.
- L-Glutamine + Chorismate <-> L-Glutamate + ADC in the cytosol. chorismate:L-glutamine aminotransferase (EC 2.6.1.85), encoded by MBL8049504.1.
- ATP + L-Glutamate + Tetrahydrofolate -> THF-L-glutamate + ADP + Phosphate + H+ in the cytosol. Tetrahydrofolate:L-glutamate gamma-ligase (ADP-forming) (EC 6.3.2.17), encoded by MBL8047894.1.
- ADC -> Pyruvate + H+ + ABEE in the cytosol. 4-amino-4-deoxychorismate pyruvate-lyase (EC 4.1.3.38), encoded by MBL8049504.1.
- H2O + GTP -> Formamidopyrimidine nucleoside triphosphate in the cytosol. GTP 8,9-hydrolase (EC 3.5.4.16), encoded by MBL8047296.1.
- Formamidopyrimidine nucleoside triphosphate + H2O <-> 2,5-Diaminopyrimidine nucleoside triphosphate + Formate + H+ in the cytosol. formamidopyrimidine nucleoside triphosphate amidohydrolase (EC 3.5.4.16), encoded by MBL8047296.1.
- 2,5-Diaminopyrimidine nucleoside triphosphate <-> 2,5-Diamino-6-(5'-triphosphoryl-3',4'-trihydroxy-2'-oxopentyl)- amino-4-oxopyrimidine in the cytosol. 2,5-Diaminopyrimidine nucleoside triphosphate mutase (EC 3.5.4.16), encoded by MBL8047296.1.
- 2,5-Diamino-6-(5'-triphosphoryl-3',4'-trihydroxy-2'-oxopentyl)- amino-4-oxopyrimidine -> 7,8-Dihydroneopterin 3'-triphosphate + H2O in the cytosol. 2-Amino-4-hydroxy-6-(erythro-1,2,3-trihydroxypropyl) dihydropteridine triphosphate hydrolase (EC 3.5.4.16), encoded by MBL8047296.1 or MBL8048277.1.
- 7,8-Dihydroneopterin 3'-triphosphate <-> 6-Pyruvoyltetrahydropterin + Triphosphate in the cytosol. 2-amino-4-hydroxy-6-(erythro-1,2,3-trihydroxypropyl) dihydropteridine triphosphate lyase (EC 4.2.3.12), encoded by MBL8047869.1.
- 3 H2O + 7,8-Dihydroneopterin 3'-triphosphate -> Dihydroneopterin + 3 Phosphate + 3 H+ in the cytosol. 2-Amino-4-hydroxy-6-(erythro-1,2,3-trihydroxypropyl) dihydropteridine triphosphate phosphohydrolase (alkaline optimum) (EC 3.1.3.1), encoded by MBL8048369.1.
- Base Q + 2 NADP <-> 7-Cyano-7-deazaguanine + 2 NADPH + 3 H+ in the cytosol. 7-aminomethyl-7-carbaguanine:NADP+ oxidoreductase (EC 1.7.1.13), encoded by MBL8049084.1.

Genes: MBL8047460.1, MBL8049051.1, MBL8047296.1, MBL8048277.1, MBL8047869.1, MBL8048369.1, MBL8049504.1, MBL8047894.1, MBL8049084.1